Transport, extracellular in Listeria grayi DSM 20601 (part 2 of 2)
Subsystem of Listeria grayi DSM 20601 (opencobra/cobratoolbox), a genome-scale metabolic model of Listeria grayi DSM 20601. It holds 161 reactions and 134 genes.

reaction | equation | compartment | EC | gene rule | PMID
Transport of Glycylleucine by the Apical Pept1 Amino Acid Transporters | Glycylleucine [extracellular space] + H+ [extracellular space] => Glycylleucine [cytosol] + H+ [cytosol] | several | - | (525367.9.peg.1310 and 525367.9.peg.1311 and 525367.9.peg.1313 and 525367.9.peg.1314) or 525367.9.peg.1378 or 525367.9.peg.1431 or 525367.9.peg.1869 or 525367.9.peg.2035 or 525367.9.peg.2147 or (525367.9.peg.724 and 525367.9.peg.726 and 525367.9.peg.727 and 525367.9.peg.728) or 525367.9.peg.784 | -
Glycyl-L-methionine transport via ABC system | ATP [cytosol] + Glycyl-L-methionine [extracellular space] + H2O [cytosol] => ADP [cytosol] + Glycyl-L-methionine [cytosol] + H+ [cytosol] + phosphate [cytosol] | several | - | (525367.9.peg.1310 and 525367.9.peg.1311 and 525367.9.peg.1313 and 525367.9.peg.1314) or 525367.9.peg.1378 or 525367.9.peg.1431 or 525367.9.peg.1869 or 525367.9.peg.2035 or 525367.9.peg.2147 or (525367.9.peg.724 and 525367.9.peg.726 and 525367.9.peg.727 and 525367.9.peg.728) or 525367.9.peg.784 | -
Glycyl-L-phenylalanine transport via ABC system | ATP [cytosol] + Glycylphenylalanine [extracellular space] + H2O [cytosol] => ADP [cytosol] + Glycylphenylalanine [cytosol] + H+ [cytosol] + phosphate [cytosol] | several | - | (525367.9.peg.1310 and 525367.9.peg.1311 and 525367.9.peg.1313 and 525367.9.peg.1314) or 525367.9.peg.1378 or 525367.9.peg.1431 or 525367.9.peg.1869 or 525367.9.peg.2035 or 525367.9.peg.2147 or (525367.9.peg.724 and 525367.9.peg.726 and 525367.9.peg.727 and 525367.9.peg.728) or 525367.9.peg.784 | -
Glycyl-L-proline transport via ABC system | ATP [cytosol] + Glycylproline [extracellular space] + H2O [cytosol] => ADP [cytosol] + Glycylproline [cytosol] + H+ [cytosol] + phosphate [cytosol] | several | - | (525367.9.peg.1310 and 525367.9.peg.1311 and 525367.9.peg.1313 and 525367.9.peg.1314) or 525367.9.peg.1378 or 525367.9.peg.1431 or 525367.9.peg.1869 or 525367.9.peg.2035 or 525367.9.peg.2147 or (525367.9.peg.724 and 525367.9.peg.726 and 525367.9.peg.727 and 525367.9.peg.728) or 525367.9.peg.784 | -
Glycyl-L-tyrosine transport via ABC system | ATP [cytosol] + Glycyl-L-tyrosine [extracellular space] + H2O [cytosol] => ADP [cytosol] + Glycyl-L-tyrosine [cytosol] + H+ [cytosol] + phosphate [cytosol] | several | - | (525367.9.peg.1310 and 525367.9.peg.1311 and 525367.9.peg.1313 and 525367.9.peg.1314) or 525367.9.peg.1378 or 525367.9.peg.1431 or 525367.9.peg.1869 or 525367.9.peg.2035 or 525367.9.peg.2147 or (525367.9.peg.724 and 525367.9.peg.726 and 525367.9.peg.727 and 525367.9.peg.728) or 525367.9.peg.784 | -
Glycine Reversible Transport via Proton Symport | Glycine [extracellular space] + H+ [extracellular space] <=> Glycine [cytosol] + H+ [cytosol] | several | - | 525367.9.peg.1315 | -
H2O Transport via Diffusion | H2O [extracellular space] <=> H2O [cytosol] | several | - | - | -
hydrogen transport | Hydrogen [cytosol] <=> Hydrogen [extracellular space] | several | - | - | -
Fatty Acid Transport via Diffusion | Hexadecanoate (n-C16:0) [extracellular space] <=> Hexadecanoate (n-C16:0) [cytosol] | several | - | - | -
Mercury (Hg+2) ABC transporter | ATP [cytosol] + H2O [cytosol] + Hg2+ [cytosol] => ADP [cytosol] + H+ [cytosol] + Hg2+ [extracellular space] + phosphate [cytosol] | several | - | 525367.9.peg.1042 or 525367.9.peg.22 or 525367.9.peg.2496 | -
L-histidine reversible transport via proton symport | H+ [extracellular space] + L-histidine [extracellular space] <=> H+ [cytosol] + L-histidine [cytosol] | several | - | - | -
Hypoxanthine transport irreversible | Hypoxanthine [extracellular space] => Hypoxanthine [cytosol] | several | - | 525367.9.peg.679 | -
Indole-3-acetate transport in via proton symport reversible | H+ [extracellular space] + indole-3-acetate [extracellular space] <=> H+ [cytosol] + indole-3-acetate [cytosol] | several | - | - | -
Inosine Transport in via Proton Symport, Reversible | H+ [extracellular space] + Inosine [extracellular space] <=> H+ [cytosol] + Inosine [cytosol] | several | - | 525367.9.peg.1422 | -
Isobutyrate transport via proton symport | H+ [extracellular space] + Isobutyrate, 2-Methylpropanoate [extracellular space] <=> H+ [cytosol] + Isobutyrate, 2-Methylpropanoate [cytosol] | several | - | - | -
Isocaproate transport via proton symport | H+ [extracellular space] + Isocaproate [extracellular space] <=> H+ [cytosol] + Isocaproate [cytosol] | several | - | - | -
Isovalerate transport via proton symport | H+ [extracellular space] + Isovalerate, 3-Methylbutanoate [extracellular space] <=> H+ [cytosol] + Isovalerate, 3-Methylbutanoate [cytosol] | several | - | - | -
lactose transport via ABC system (import) | ATP [cytosol] + H2O [cytosol] + Lactose [extracellular space] => ADP [cytosol] + H+ [cytosol] + Lactose [cytosol] + phosphate [cytosol] | several | - | - | -
L-leucine reversible transport via proton symport | H+ [extracellular space] + L-leucine [extracellular space] <=> H+ [cytosol] + L-leucine [cytosol] | several | - | - | -
L-lysine reversible transport via proton symport | H+ [extracellular space] + L-lysinium(1+) [extracellular space] <=> H+ [cytosol] + L-lysinium(1+) [cytosol] | several | - | 525367.9.peg.1552 | -
maltohexaose transport via ABC system | ATP [cytosol] + H2O [cytosol] + Maltohexaose [extracellular space] => ADP [cytosol] + H+ [cytosol] + Maltohexaose [cytosol] + phosphate [cytosol] | several | - | (525367.9.peg.1246 and 525367.9.peg.1247 and 525367.9.peg.1248) or 525367.9.peg.1651 or 525367.9.peg.2430 | -
Maltotriose transport via ABC system | ATP [cytosol] + H2O [cytosol] + maltotriose [extracellular space] => ADP [cytosol] + H+ [cytosol] + maltotriose [cytosol] + phosphate [cytosol] | several | 3.6.3 | (525367.9.peg.1246 and 525367.9.peg.1247 and 525367.9.peg.1248) or (525367.9.peg.1246 and 525367.9.peg.1247 and 525367.9.peg.1248 and 525367.9.peg.1651 and 525367.9.peg.2430) or (525367.9.peg.1246 and 525367.9.peg.1651 and 525367.9.peg.2430) | -
maltose transport via ABC system | ATP [cytosol] + H2O [cytosol] + Maltose [extracellular space] => ADP [cytosol] + H+ [cytosol] + Maltose [cytosol] + phosphate [cytosol] | several | 3.6.3.19 | (525367.9.peg.1138 and 525367.9.peg.1139 and 525367.9.peg.1143) or 525367.9.peg.1180 or (525367.9.peg.1246 and 525367.9.peg.1247 and 525367.9.peg.1248) or (525367.9.peg.1246 and 525367.9.peg.1247 and 525367.9.peg.1248 and 525367.9.peg.1651 and 525367.9.peg.2430) or (525367.9.peg.1246 and 525367.9.peg.1651 and 525367.9.peg.2430) | -
mannotriose transport via ABC transporter | ATP [cytosol] + H2O [cytosol] + mannotriose (beta-1,4) [extracellular space] => ADP [cytosol] + H+ [cytosol] + mannotriose (beta-1,4) [cytosol] + phosphate [cytosol] | several | - | - | -
D-mannose transport via PEP:Pyr PTS | D-Mannose [extracellular space] + Phosphoenolpyruvate [cytosol] => D-Mannose 6-phosphate [cytosol] + pyruvate [cytosol] | several | - | 525367.9.peg.1214 and 525367.9.peg.1215 and 525367.9.peg.1216 and 525367.9.peg.19 and 525367.9.peg.20 | -
L-methionyl-L-alanine transport via ABC system | ATP [cytosol] + H2O [cytosol] + L-methionyl-L-alanine [extracellular space] => ADP [cytosol] + H+ [cytosol] + L-methionyl-L-alanine [cytosol] + phosphate [cytosol] | several | - | (525367.9.peg.1310 and 525367.9.peg.1311 and 525367.9.peg.1313 and 525367.9.peg.1314) or 525367.9.peg.1378 or 525367.9.peg.1431 or 525367.9.peg.1869 or 525367.9.peg.2035 or 525367.9.peg.2147 or (525367.9.peg.724 and 525367.9.peg.726 and 525367.9.peg.727 and 525367.9.peg.728) or 525367.9.peg.784 | -
D-methionine transport via ABC system | ATP [cytosol] + H2O [cytosol] + D-Methionine [extracellular space] => ADP [cytosol] + H+ [cytosol] + D-Methionine [cytosol] + phosphate [cytosol] | several | - | (525367.9.peg.1184 and 525367.9.peg.1186) or (525367.9.peg.2332 and 525367.9.peg.2333) | -
L-methionine S-oxide transport via ABC system | ATP [cytosol] + H2O [cytosol] + L-Methionine Sulfoxide [extracellular space] => ADP [cytosol] + H+ [cytosol] + L-Methionine Sulfoxide [cytosol] + phosphate [cytosol] | several | - | (525367.9.peg.1184 and 525367.9.peg.1186) or (525367.9.peg.2332 and 525367.9.peg.2333) | -
L-methionine-S-oxide reductase, reversible | L-Methionine Sulfoxide + Reduced thioredoxin <=> H2O + L-methionine + Oxidized thioredoxin | cytosol | - | 525367.9.peg.1035 or 525367.9.peg.99 | -
L-methionine R-oxide transport via ABC system | ATP [cytosol] + H2O [cytosol] + L-methionine-R-sulfoxide [extracellular space] => ADP [cytosol] + H+ [cytosol] + L-methionine-R-sulfoxide [cytosol] + phosphate [cytosol] | several | - | (525367.9.peg.1184 and 525367.9.peg.1186) or (525367.9.peg.2332 and 525367.9.peg.2333) | -
L-methionine transport via ABC system | ATP [cytosol] + H2O [cytosol] + L-methionine [extracellular space] => ADP [cytosol] + H+ [cytosol] + L-methionine [cytosol] + phosphate [cytosol] | several | - | (525367.9.peg.1184 and 525367.9.peg.1186) or (525367.9.peg.2332 and 525367.9.peg.2333) | -
mannitol transport via PEP:Pyr PTS | D-Mannitol [extracellular space] + Phosphoenolpyruvate [cytosol] => D-Mannitol 1-phosphate [cytosol] + pyruvate [cytosol] | several | - | 525367.9.peg.19 and 525367.9.peg.2015 and 525367.9.peg.2017 | -
manganese transport via ABC system | ATP [cytosol] + H2O [cytosol] + Mn2+ [extracellular space] => ADP [cytosol] + H+ [cytosol] + Mn2+ [cytosol] + phosphate [cytosol] | several | 3.6.3.35 | 525367.9.peg.2400 and 525367.9.peg.2401 and 525367.9.peg.2402 | -
manganese transport in via proton symport | H+ [extracellular space] + Mn2+ [extracellular space] => H+ [cytosol] + Mn2+ [cytosol] | several | - | 525367.9.peg.110 | -
Nicotinic acid transport by proton symport reversible | H+ [cytosol] + Nicotinate [cytosol] <=> H+ [extracellular space] + Nicotinate [extracellular space] | several | - | - | -
Sodium Proton Antiporter (H:Na Is 1:1) | H+ [extracellular space] + Sodium [cytosol] <=> H+ [cytosol] + Sodium [extracellular space] | several | - | 525367.9.peg.1556 or 525367.9.peg.1556 or 525367.9.peg.513 | -
Uptake of Nicotinamide Acid | Nicotinamide [extracellular space] => Nicotinamide [cytosol] | several | - | - | -
Transport of Ammonium ion | Ammonium [extracellular space] <=> Ammonium [cytosol] | several | - | 525367.9.peg.372 | -
nitrate transport via ABC system | ATP [cytosol] + H2O [cytosol] + Nitrate [extracellular space] => ADP [cytosol] + H+ [cytosol] + Nitrate [cytosol] + phosphate [cytosol] | several | - | 525367.9.peg.1257 | -
O2 Transport (Diffusion) | O2 [extracellular space] <=> O2 [cytosol] | several | - | - | -
Fatty Acid Transport via Diffusion | octadecanoate (n-C18:0) [extracellular space] <=> octadecanoate (n-C18:0) [cytosol] | several | - | - | -
Oxalate secretion by diffusion | oxalate(2-) [cytosol] => oxalate(2-) [extracellular space] | several | - | - | -
Lead (Pb+2) ABC transporter | ATP [cytosol] + H2O [cytosol] + Lead [cytosol] => ADP [cytosol] + H+ [cytosol] + Lead [extracellular space] + phosphate [cytosol] | several | - | 525367.9.peg.1042 or 525367.9.peg.22 or 525367.9.peg.2496 | -
L-phenylalanine reversible transport via proton symport | H+ [extracellular space] + L-phenylalanine [extracellular space] <=> H+ [cytosol] + L-phenylalanine [cytosol] | several | - | - | -
phosphate transport via ABC system | ATP [cytosol] + H2O [cytosol] + phosphate [extracellular space] => ADP [cytosol] + H+ [cytosol] + 2 phosphate [cytosol] | several | 3.6.3.27 | 525367.9.peg.2225 and 525367.9.peg.2226 and 525367.9.peg.2227 and 525367.9.peg.2228 and 525367.9.peg.2229 | -
Transport of Orthophosphate | H+ [extracellular space] + phosphate [extracellular space] <=> H+ [cytosol] + phosphate [cytosol] | several | - | 525367.9.peg.1448 or 525367.9.peg.687 | -
Diphosphate export via proton symport | H+ [cytosol] + Diphosphate [cytosol] => H+ [extracellular space] + Diphosphate [extracellular space] | several | - | 525367.9.peg.1448 or 525367.9.peg.687 | -
Putrescine-ABC transport | ATP [cytosol] + H2O [cytosol] + Putrescine [extracellular space] => ADP [cytosol] + H+ [cytosol] + phosphate [cytosol] + Putrescine [cytosol] | several | 3.6.3.31 | 525367.9.peg.1563 and 525367.9.peg.1564 and 525367.9.peg.1565 and 525367.9.peg.1566 | -
Transport of Pyridoxamine via Diffusion | Pyridoxamine [extracellular space] <=> Pyridoxamine [cytosol] | several | - | 525367.9.peg.1359 | -
Transport of Pyridoxine via Diffusion | Pyridoxine [extracellular space] <=> Pyridoxine [cytosol] | several | - | 525367.9.peg.1359 | -
Transport of Pyridoxal | Pyridoxal [extracellular space] <=> Pyridoxal [cytosol] | several | - | 525367.9.peg.1359 | -
riboflavin transport in via proton symport reversible | H+ [extracellular space] + Riboflavin [extracellular space] <=> H+ [cytosol] + Riboflavin [cytosol] | several | - | 525367.9.peg.1699 | -
D-ribose transport via ABC system | ATP [cytosol] + H2O [cytosol] + D-ribose [extracellular space] => ADP [cytosol] + H+ [cytosol] + phosphate [cytosol] + D-ribose [cytosol] | several | 3.6.3.17 | - | -
L-rhamnose transport via proton symport | H+ [extracellular space] + L-Rhamnose [extracellular space] <=> H+ [cytosol] + L-Rhamnose [cytosol] | several | - | - | -
salicin transport via PEP:Pyr PTS | Phosphoenolpyruvate [cytosol] + Salicin [extracellular space] => pyruvate [cytosol] + Salicin 6-phosphate [cytosol] | several | - | (525367.9.peg.1302 and 525367.9.peg.19 and 525367.9.peg.20) or (525367.9.peg.1302 and 525367.9.peg.19 and 525367.9.peg.20) or (525367.9.peg.1302 and 525367.9.peg.19 and 525367.9.peg.20) or (525367.9.peg.1327 and 525367.9.peg.19 and 525367.9.peg.20) or (525367.9.peg.1327 and 525367.9.peg.19 and 525367.9.peg.20) or (525367.9.peg.1327 and 525367.9.peg.19 and 525367.9.peg.20) or (525367.9.peg.1850 and 525367.9.peg.19 and 525367.9.peg.20) or (525367.9.peg.19 and 525367.9.peg.1958 and 525367.9.peg.20 and 525367.9.peg.753) or (525367.9.peg.19 and 525367.9.peg.20 and 525367.9.peg.2420) or (525367.9.peg.19 and 525367.9.peg.20 and 525367.9.peg.753) or (525367.9.peg.19 and 525367.9.peg.20 and 525367.9.peg.753) | -
L-serine reversible transport via proton symport | H+ [extracellular space] + L-serine [extracellular space] <=> H+ [cytosol] + L-serine [cytosol] | several | - | 525367.9.peg.1315 | -
sulfate transport in via proton symport | H+ [extracellular space] + sulfate [extracellular space] <=> H+ [cytosol] + sulfate [cytosol] | several | - | - | -
spermidine transport via ABC system | ATP [cytosol] + H2O [cytosol] + Spermidine [extracellular space] => ADP [cytosol] + H+ [cytosol] + phosphate [cytosol] + Spermidine [cytosol] | several | 3.6.3.31 | 525367.9.peg.1563 and 525367.9.peg.1564 and 525367.9.peg.1565 and 525367.9.peg.1566 | -
stachyose transport via ABC system (import) | ATP [cytosol] + H2O [cytosol] + Stachyose [extracellular space] => ADP [cytosol] + H+ [cytosol] + phosphate [cytosol] + Stachyose [cytosol] | several | - | - | -
succinate transport via proton symport | H+ [extracellular space] + Succinate [extracellular space] <=> H+ [cytosol] + Succinate [cytosol] | several | - | - | -
sucrose transport via PEP:Pyr PTS | Phosphoenolpyruvate [cytosol] + Sucrose [extracellular space] => pyruvate [cytosol] + Sucrose 6-phosphate [cytosol] | several | - | 525367.9.peg.19 and 525367.9.peg.20 and 525367.9.peg.600 | -
taurine transport via ABC system | ATP [cytosol] + H2O [cytosol] + Taurine [extracellular space] => ADP [cytosol] + H+ [cytosol] + phosphate [cytosol] + Taurine [cytosol] | several | 3.6.3.36 | 525367.9.peg.1257 | -
Thymidine Transport in via Proton Symport Reversible | H+ [extracellular space] + Thymidine [extracellular space] <=> H+ [cytosol] + Thymidine [cytosol] | several | - | 525367.9.peg.1422 | -
L-threonine reversible transport via proton symport | H+ [extracellular space] + L-threonine [extracellular space] <=> H+ [cytosol] + L-threonine [cytosol] | several | - | - | -
trehalose transport via PEP:Pyr PTS | Phosphoenolpyruvate [cytosol] + Trehalose [extracellular space] => pyruvate [cytosol] + alpha,alpha-Trehalose 6-phosphate [cytosol] | several | 2.7.1.69 | 525367.9.peg.1218 and 525367.9.peg.19 and 525367.9.peg.20 | -
Tetradecanoate (Transport) | tetradecanoate (n-C14:0) [extracellular space] <=> tetradecanoate (n-C14:0) [cytosol] | several | - | - | -
L-tyrosine reversible transport via proton symport | H+ [extracellular space] + L-tyrosine [extracellular space] <=> H+ [cytosol] + L-tyrosine [cytosol] | several | - | - | -
uracil transport in via proton symport | H+ [extracellular space] + uracil [extracellular space] => H+ [cytosol] + uracil [cytosol] | several | - | 525367.9.peg.1054 | -
Urea Transport via Facilitate Diffusion | Urea [extracellular space] <=> Urea [cytosol] | several | - | - | -
Uridine Transport in via Proton Symport Reversible | H+ [extracellular space] + Uridine [extracellular space] <=> H+ [cytosol] + Uridine [cytosol] | several | - | 525367.9.peg.1422 | -
L-valine reversible transport via proton symport | H+ [extracellular space] + L-valine [extracellular space] <=> H+ [cytosol] + L-valine [cytosol] | several | - | - | -
xanthine transport in via proton symport | H+ [extracellular space] + Xanthine [extracellular space] => H+ [cytosol] + Xanthine [cytosol] | several | - | 525367.9.peg.1759 | -
D-xylose transport via ABC system | ATP [cytosol] + H2O [cytosol] + aldehydo-D-xylose [extracellular space] => ADP [cytosol] + H+ [cytosol] + phosphate [cytosol] + aldehydo-D-xylose [cytosol] | several | - | - | -
Major Facilitator(MFS) TCDB:2.A.1.14.6 | Chloride [extracellular space] <=> Chloride [cytosol] | several | - | - | -
Copper transport via ABC system | ATP [cytosol] + Cu2+ [extracellular space] + H2O [cytosol] => ADP [cytosol] + Cu2+ [cytosol] + H+ [cytosol] + phosphate [cytosol] | several | 3.6.3.4 | 525367.9.peg.1042 or 525367.9.peg.22 or 525367.9.peg.2496 | -
Copper export via ATPase | ATP [cytosol] + Cu2+ [cytosol] + H2O [cytosol] => ADP [cytosol] + Cu2+ [extracellular space] + H+ [cytosol] + phosphate [cytosol] | several | 3.6.3, 3.6.3.4 | 525367.9.peg.1042 or 525367.9.peg.22 or 525367.9.peg.2496 | -
malate-H+/na1[c]-lactate antiporter | 2 H+ [extracellular space] + (S)-lactate [cytosol] + (S)-malate(2-) [extracellular space] + Sodium [cytosol] <=> 2 H+ [cytosol] + (S)-lactate [extracellular space] + (S)-malate(2-) [cytosol] + Sodium [extracellular space] | several | - | 525367.9.peg.1197 | -
L-lactate reversible transport via proton symport irreversible | H+ [extracellular space] + (S)-lactate [extracellular space] => H+ [cytosol] + (S)-lactate [cytosol] | several | - | - | -
Na+ lactate / malate H+ antiporter | H+ [cytosol] + (R)-lactate [extracellular space] + (S)-malate(2-) [cytosol] + Sodium [extracellular space] <=> H+ [extracellular space] + (R)-lactate [cytosol] + (S)-malate(2-) [extracellular space] + Sodium [cytosol] | several | - | 525367.9.peg.1197 | -
na1[c]/malate symporter | (S)-malate(2-) [extracellular space] + Sodium [extracellular space] <=> (S)-malate(2-) [cytosol] + Sodium [cytosol] | several | - | 525367.9.peg.1197 | -
magnesium transport via ABC system | ATP [cytosol] + H2O [cytosol] + magnesium [extracellular space] => ADP [cytosol] + H+ [cytosol] + magnesium [cytosol] + phosphate [cytosol] | several | 3.6.3.2 | - | -
magnesium transport in/out via permease (no H+) | magnesium [cytosol] <=> magnesium [extracellular space] | several | - | 525367.9.peg.65 or 525367.9.peg.788 | -
nitrite transport in via proton symport, reversible | H+ [extracellular space] + Nitrite [extracellular space] <=> H+ [cytosol] + Nitrite [cytosol] | several | - | 525367.9.peg.1514 | -
nitrate transport in via nitrite antiport | Nitrite [cytosol] + Nitrate [extracellular space] => Nitrite [extracellular space] + Nitrate [cytosol] | several | - | - | -
L-proline transport via ABC system | ATP [cytosol] + H2O [cytosol] + L-proline [extracellular space] => ADP [cytosol] + H+ [cytosol] + phosphate [cytosol] + L-proline [cytosol] | several | - | 525367.9.peg.474 | -
L-Proline Reversible Transport via Proton Symport | H+ [extracellular space] + L-proline [extracellular space] <=> H+ [cytosol] + L-proline [cytosol] | several | - | 525367.9.peg.1440 | -
L-proline export via diffusion | L-proline [cytosol] => L-proline [extracellular space] | several | - | 525367.9.peg.1440 | -